Cardiolipin Biosynthesis CL(i-13:0/i-21:0/i-21:0/i-20:0) (SMP0060126, PW061074)

Organism: Homo sapiens
Category: Disease

Description:
Cardiolipin (CL) is an important component of the inner mitochondrial membrane where it constitutes about 20% of the total lipid composition. It is essential for the optimal function of numerous enzymes that are involved in mitochondrial energy metabolism. (Wikipedia) Cardiolipin biosynthesis occurs mainly in the mitochondria, but there also exists an alternative synthesis route for CDP-diacylglycerol that takes place in the endoplasmic reticulum. This second route may supplement this pathway. All membrane-localized enzymes are coloured dark green in the image. First, dihydroxyacetone phosphate (or glycerone phosphate) from glycolysis is used by the cytosolic enzyme glycerol-3-phosphate dehydrogenase [NAD(+)] to synthesize sn-glycerol 3-phosphate. Second, the mitochondrial outer membrane enzyme glycerol-3-phosphate acyltransferase esterifies an acyl-group to the sn-1 position of sn-glycerol 3-phosphate to form 1-acyl-sn-glycerol 3-phosphate (lysophosphatidic acid or LPA). Third, the enzyme 1-acyl-sn-glycerol-3-phosphate acyltransferase converts LPA into phosphatidic acid (PA or 1,2-diacyl-sn-glycerol 3-phosphate) by esterifying an acyl-group to the sn-2 position of the glycerol backbone. PA is then transferred to the inner mitochondrial membrane to continue cardiolipin synthesis. Fourth, magnesium-dependent phosphatidate cytidylyltransferase catalyzes the conversion of PA into CDP-diacylglycerol. Fifth, CDP-diacylglycerol--glycerol-3-phosphate 3-phosphatidyltransferase synthesizes phosphatidylglycerophosphate (PGP). Sixth, phosphatidylglycerophosphatase and protein-tyrosine phosphatase dephosphorylates PGP to form phosphatidylglycerol (PG). Last, cardiolipin synthase catalyzes the synthesis of cardiolipin by transferring a phosphatidyl group from a second CDP-diacylglycerol to PG. It requires a divalent metal cation cofactor. Newly synthesized cardiolipins undergo remodeling, a process carried out by the enzyme tafazzin. A mutated tafazzin gene disrupts this post-synthetic remodeling and causes Barth syndrome (BTHS), an X-linked human disease (PMID: 16973164). BTHS patients seem to lack acyl specificity and consequently, many potential cardiolipin species can exist (PMID: 16226238).

Proteins:
Phosphatidate cytidylyltransferase 2 (CDS2, O95674); Cardiolipin synthase (CRLS1, Q9UJA2); CDP-diacylglycerol--glycerol-3-phosphate 3-phosphatidyltransferase, mitochondrial (PGS1, Q32NB8); Glycerol-3-phosphate acyltransferase 1, mitochondrial (GPAM, Q9HCL2); Glycerol-3-phosphate dehydrogenase [NAD(+)], cytoplasmic (GPD1, P21695); Phosphatidylglycerophosphatase and protein-tyrosine phosphatase 1 (PTPMT1, Q8WUK0); 1-acyl-sn-glycerol-3-phosphate acyltransferase epsilon (AGPAT5, Q9NUQ2)

Metabolites:
CDP-DG(i-13:0/i-21:0); CDP-DG(i-21:0/i-20:0); CL(i-13:0/i-21:0/i-21:0/i-20:0); Coenzyme A; Cytidine monophosphate; Cytidine triphosphate; Dihydroxyacetone phosphate; Glycerol 3-phosphate; Hydrogen Ion; Isoheneicosanoyl-CoA; Isotridecanoyl-CoA; LPA(i-13:0/0:0); NAD; NADH; PA(i-13:0/i-21:0); PG(i-13:0/i-21:0); PGP(i-13:0/i-21:0); Phosphate; Pyrophosphate; Water

Reactions and transport:
1. NADH + Dihydroxyacetone phosphate + Hydrogen Ion => NAD + Glycerol 3-phosphate; catalyst: Glycerol-3-phosphate dehydrogenase [NAD(+)], cytoplasmic (GPD1)
2. Isotridecanoyl-CoA + Glycerol 3-phosphate => Coenzyme A + LPA(i-13:0/0:0); catalyst: Glycerol-3-phosphate acyltransferase 1, mitochondrial (GPAM)
3. LPA(i-13:0/0:0) + Isoheneicosanoyl-CoA => Coenzyme A + PA(i-13:0/i-21:0); catalyst: 1-acyl-sn-glycerol-3-phosphate acyltransferase epsilon (AGPAT5)
4. Cytidine triphosphate + PA(i-13:0/i-21:0) => CDP-DG(i-13:0/i-21:0) + Pyrophosphate; catalyst: Phosphatidate cytidylyltransferase 2 (CDS2); EC 2.7.7.41
5. CDP-DG(i-13:0/i-21:0) + Glycerol 3-phosphate => Cytidine monophosphate + PGP(i-13:0/i-21:0); catalyst: CDP-diacylglycerol--glycerol-3-phosphate 3-phosphatidyltransferase, mitochondrial (PGS1); EC 2.7.8.5
6. PGP(i-13:0/i-21:0) + Water => PG(i-13:0/i-21:0) + Phosphate; catalyst: Phosphatidylglycerophosphatase and protein-tyrosine phosphatase 1 (PTPMT1)
7. CDP-DG(i-21:0/i-20:0) + PG(i-13:0/i-21:0) => Cytidine monophosphate + CL(i-13:0/i-21:0/i-21:0/i-20:0); catalyst: Cardiolipin synthase (CRLS1)

Linked pathways:
Glycolysis via Dihydroxyacetone phosphate

References:
PMID 16678169, PMID 21173190, PMID 22409430, PMID 18238778, PMID 16460752, PMID 24549054, PMID 7772607, PMID 14702039, PMID 17974005